One subsystem of Bifidobacterium bifidum NCIMB 41171 (cgj-tang/MAMBO_MCMC_run), a genome-scale metabolic model of Bifidobacterium bifidum NCIMB 41171: 7 reactions and 7 genes.
The model file names no subsystems; reactions are grouped by the subsystem or pathway that their identifiers have in BiGG, VMH, KEGG or MetaCyc, so a group may be only a fragment of its pathway.

1. calcium transport via ABC system, EC 3.6.3, 3.6.3.8
   ATP [cytosol] + calcium(2+) [extracellular] + H2O [cytosol] -> ADP [cytosol] + calcium(2+) [cytosol] + H+ [cytosol] + phosphate [cytosol]

2. L-Lactate dehydrogenase (ubiquinone), EC 1.1.2.3
   (S)-lactate + Ubiquinone-8 -> pyruvate + Ubiquinol-8  (cytosol)
   Genes: 0000000.0.peg.1201 [g273] or 0000000.0.peg.457 [g274]

3. L-Lactate dehydrogenase (menaquinone), EC 1.1.2.3
   (S)-lactate + Menaquinone 8 -> Menaquinol 8 + pyruvate  (cytosol)
   Genes: 0000000.0.peg.1201 [g273] or 0000000.0.peg.457 [g274]

4. succinate dehyrdogenase, EC 1.3.99.1
   FADH2 + Ubiquinone-8 <-> FAD + Ubiquinol-8  (cytosol)
   Genes: 0000000.0.peg.641 [g190] and 0000000.0.peg.646 [g191]

5. NAD(P) transhydrogenase, EC 1.6.1.1
   2 H+ [extracellular] + NADH [cytosol] + NADP+ [cytosol] -> 2 H+ [cytosol] + NAD+ [cytosol] + NADPH [cytosol]
   Genes: 0000000.0.peg.270 [g392] and 0000000.0.peg.271 [g393] and 0000000.0.peg.272 [g394]

6. fumarate reductase, EC 1.3.99.1
   Fumarate + Ubiquinol-8 -> Ubiquinone-8 + Succinate  (cytosol)

7. succinate dehydrogenase (irreversible), EC 1.3.5.2
   Ubiquinone-8 + Succinate -> Fumarate + Ubiquinol-8  (cytosol)
   Genes: 0000000.0.peg.641 [g190] or (0000000.0.peg.641 [g190] and 0000000.0.peg.646 [g191])

Subsystem: Oxidative Phosphorylation